AGORA2 Staphylococcus epidermidis NIHLM095: Methane metabolism
Organism: Staphylococcus epidermidis NIHLM095
3 reactions and 3 genes.

reaction | equation | compartment | EC | gene rule | PMID
D-arabino-3-Hexulose 6-phosphate formaldehyde-lyase | formaldehyde + D-ribulose 5-phosphate(2-) <-> D-arabino-6-Phospho-hex-3-ulose | cytosol | 4.1.2.43 | HMPREF9995_RS10450 | -
6-phospho-3-hexuloisomerase | D-arabino-6-Phospho-hex-3-ulose <-> D-Fructose 6-phosphate | cytosol | 5.3.1.27 | HMPREF9995_RS10455 | -
5,10-Methylenetetrahydromethanopterin: NADP+ Oxidoreductase | 5,10-Methylenetetrahydromethanopterin + NADP+ <-> 5,10-Methenyl-5,6,7,8-tetrahydromethanopterin + NADPH | cytosol | - | WP_002493276.1 | -

Genes: HMPREF9995_RS10455, HMPREF9995_RS10450, WP_002493276.1